B_producta (DriesClose/Validation-PaRMMoSaHN): (S)-propane-1,2-diol degradation
Organism: an organism or community that the file does not name
20 reactions and 15 genes.

- NAD + Ethanol <=> H+ + NADH + Acetaldehyde in the cytosol. Ethanol:NAD+ oxidoreductase (EC 1.1.1.1), encoded by OCPOBL_15640.
- NAD + Glycerol <=> H+ + NADH + D-Glyceraldehyde in the cytosol. Glycerol:NAD+ oxidoreductase (EC 1.1.1.1), encoded by OCPOBL_05505 or OCPOBL_15640 or OCPOBL_23490.
- NAD + Retinol <=> H+ + NADH + Retinal in the cytosol. Retinol:NAD+ oxidoreductase (EC 1.1.1.1), encoded by OCPOBL_15640.
- H+ + NADH + Propanal <=> NAD + Optal in the cytosol. Propane-1,3-diol:NAD+ 1-oxidoreductase (EC 1.1.1.1), encoded by OCPOBL_06500 or OCPOBL_08295 or OCPOBL_14770 or OCPOBL_15640 or OCPOBL_18875 or OCPOBL_27465.
- NAD + 2-phenylethanol <=> H+ + NADH + alpha-Tolualdehyde in the cytosol. Phenylethylalcohol:NAD+ oxidoreductase (EC 1.1.1.1), encoded by OCPOBL_15640.
- H+ + ATP + Isobutyrate <=> ADP + 2-Methylpropionyl phosphate in the cytosol. ATP:branched-chain-fatty-acid 1-phosphotransferase (EC 2.7.2.7, 2.7.2.1, 2.7.2.15, 2.7.2.14), encoded by OCPOBL_05090 or OCPOBL_18940 or OCPOBL_21670.
- NAD + Tyrosol <=> H+ + NADH + 4-Hydroxyphenylacetaldehyde in the cytosol. 4-Hydroxyphenylethanol:NAD+ oxidoreductase (EC 1.1.1.1), encoded by OCPOBL_15640.
- NAD + 5beta-Cholestane-3alpha,7alpha,26-triol <=> H+ + NADH + 3alpha,7alpha-Dihydroxy-5beta-cholestan-26-al in the cytosol. rxn03282 (EC 1.1.1.1), encoded by OCPOBL_15640.
- NAD + 3,4-Dihydroxyphenylethyleneglycol <=> H+ + NADH + 3,4-Dihydroxymandelaldehyde in the cytosol. 3,4-Dihydroxyphenylethyleneglycol:NAD+ oxidoreductase (EC 1.1.1.1), encoded by OCPOBL_15640.
- NAD + Isoamyl alcohol <=> H+ + NADH + 3-Methylbutanal in the cytosol. 3-Methylbutanol:NAD(P) oxidoreductase (EC 1.1.1.1), encoded by OCPOBL_15640.
- NAD + 1-Naphthalenemethanol <=> H+ + NADH + 1-Naphthaldehyde in the cytosol. 1-hydroxymethylnaphthalene:NAD+ oxidoreductase (EC 1.1.1.1), encoded by OCPOBL_15640.
- NAD + (2-Naphthyl)methanol <=> H+ + NADH + 2-Naphthaldehyde in the cytosol. (2-naphthyl)methanol:NAD+ oxidoreductase (EC 1.1.1.1), encoded by OCPOBL_15640.
- H+ + NADH + Chloral hydrate => H2O + NAD + Trichloroethanol in the cytosol. Trichloroethanol:NAD+ oxidoreductase (EC 1.1.1.1), encoded by OCPOBL_15640.
- NAD + CoA + Propanal <=> H+ + NADH + Propionyl-CoA in the cytosol. propanal:NAD+ oxidoreductase (CoA-acylating) (EC 1.2.1.87), encoded by OCPOBL_06535 or OCPOBL_15640.
- Phosphate + Propionyl-CoA <=> CoA + Propionyl phosphate in the cytosol. propanoyl-CoA:phosphate propanoyltransferase (EC 2.3.1.222), encoded by OCPOBL_06550 or OCPOBL_17695 or OCPOBL_18935.
- H+ + NADH + Aldophosphamide <=> NAD + Alcophosphamide in the cytosol. alcophosphamide:NAD+ oxidoreductase (EC 1.1.1.1), encoded by OCPOBL_15640.
- NAD + 2-Phenyl-1,3-propanediol monocarbamate <=> H+ + NADH + 3-Carbamoyl-2-phenylpropionaldehyde in the cytosol. 2-phenyl-1,3-propanediol monocarbamate:NAD+ oxidoreductase (EC 1.1.1.1), encoded by OCPOBL_15640.
- NAD + 4-Hydroxy-5-phenyltetrahydro-1,3-oxazin-2-one <=> H+ + NADH + 5-Phenyl-1,3-oxazinane-2,4-dione in the cytosol. 4-hydroxy-5-phenyltetrahydro-1,3-oxazin-2-one:NAD+ oxidoreductase (EC 1.1.1.1), encoded by OCPOBL_15640.
- NAD + trans-3-Chloro-2-propene-1-ol <=> H+ + NADH + 3-Chloroallyl aldehyde in the cytosol. trans-3-Chloro-2-propene-1-ol:NAD+ oxidoreductase (EC 1.1.1.1), encoded by OCPOBL_15640.
- NAD + cis-3-Chloro-2-propene-1-ol <=> H+ + NADH + cis-3-Chloroallyl aldehyde in the cytosol. cis-3-Chloro-2-propene-1-ol:NAD+ oxidoreductase (EC 1.1.1.1), encoded by OCPOBL_15640.